Xylan Metabolism in an organism or community that the file does not name
Subsystem of SRR9222236.asm1 (Gibbons-Lab/2021_microbiome_course_data), a genome-scale metabolic model of an organism or community that the file does not name. It holds 4 reactions and 1 gene.
The model file names no subsystems; reactions are grouped by the subsystem or pathway that their identifiers have in BiGG, VMH, KEGG or MetaCyc, so a group may be only a fragment of its pathway.

1. Alpha-glucuronidase, de-branching xylan (GLCURS1)
   H2O + Xylan (4 backbone units, 1 glcur side chain) ⇌ D-Glucuronate + Xylotetraose  (cytosol)

2. Exo-xylosidase (XYLOS1)
   3 H2O + Xylotetraose ⇌ 4 D-Xylose  (cytosol)
   Genes: k79_17_87

3. Exo-xylosidase (XYLOS2)
   2 H2O + Xylotriose ⇌ 3 D-Xylose  (cytosol)
   Genes: k79_17_87

4. Exo-xylosidase (XYLOS3)
   H2O + Xylobiose ⇌ 2 D-Xylose  (cytosol)
   Genes: k79_17_87